Fatty Acid Degradation in an organism or community that the file does not name
Subsystem of SRR9205770.asm1 (Gibbons-Lab/2021_microbiome_course_data), a genome-scale metabolic model of an organism or community that the file does not name. It holds 6 reactions and 7 genes.
The model file names no subsystems; reactions are grouped by the subsystem or pathway that their identifiers have in BiGG, VMH, KEGG or MetaCyc, so a group may be only a fragment of its pathway.

1. Acyl-CoA dehydrogenase (butanoyl-CoA) (ACOAD1), EC 1.3.1.44, 1.3.1.9, 1.3.99.2
   Crotonoyl-CoA + H+ + NADH → Butanoyl-CoA + NAD+  (cytosol)
   Genes: k141_41_97
   KEGG R01171; MetaNetX MNXR95305

2. Acyl-CoA dehydrogenase (hexanoyl-CoA) (ACOAD2), EC 1.3.1.44
   H+ + Trans-Hex-2-enoyl-CoA + NADH ⇌ Hexanoyl-CoA (n-C6:0CoA) + NAD+  (cytosol)
   Genes: k141_41_97
   MetaNetX MNXR95308

3. Acyl-CoA dehydrogenase (octanoyl-CoA) (ACOAD3), EC 1.3.99.3
   NAD+ + Octanoyl-CoA (n-C8:0CoA) ⇌ H+ + NADH + Trans-Oct-2-enoyl-CoA  (cytosol)
   Genes: k141_41_97
   MetaNetX MNXR95310

4. Fatty acid  CoA ligase  tetradecanoate (FACOAL140)
   ATP + CoA + Tetradecanoate (n-C14:0) → AMP + Diphosphate + Tetradecanoyl-CoA (n-C14:0CoA)  (cytosol)
   Genes: k141_114_145 or k141_41_53 or k141_50_9 or k141_74_12 or k141_75_88
   MetaNetX MNXR99145

5. Acyl-CoA dehydrogenase (tetradecanoyl-CoA) (ACOAD6), EC 1.3.99.3
   NAD+ + Tetradecanoyl-CoA (n-C14:0CoA) ⇌ H+ + NADH + Trans-Tetradec-2-enoyl-CoA  (cytosol)
   Genes: k141_41_97
   MetaNetX MNXR95315

6. HBCH
   (S)-3-Hydroxybutanoyl-CoA + 4 H+ → Crotonyl-CoA + H2O  (cytosol)
   Genes: k141_85_119

Genes: k141_41_97, k141_114_145, k141_41_53, k141_50_9, k141_74_12, k141_75_88, k141_85_119